# Cardiolipin Biosynthesis CL(10:0/14:0/i-20:0/a-25:0) (SMP0177781)

Organism: Homo sapiens
Category: Metabolic

## Summary
Cardiolipin (CL) is an important component of the inner mitochondrial membrane where it constitutes about 20% of the total lipid composition. It is essential for the optimal function of numerous enzymes that are involved in mitochondrial energy metabolism (Wikipedia). Cardiolipin biosynthesis occurs mainly in the mitochondria, but there also exists an alternative synthesis route for CDP-diacylglycerol that takes place in the endoplasmic reticulum. This second route may supplement this pathway. All membrane-localized enzymes are coloured dark green in the image. First, dihydroxyacetone phosphate (or glycerone phosphate) from glycolysis is used by the cytosolic enzyme glycerol-3-phosphate dehydrogenase [NAD(+)] to synthesize sn-glycerol 3-phosphate. Second, the mitochondrial outer membrane enzyme glycerol-3-phosphate acyltransferase esterifies an acyl-group to the sn-1 position of sn-glycerol 3-phosphate to form 1-acyl-sn-glycerol 3-phosphate (lysophosphatidic acid or LPA). Third, the enzyme 1-acyl-sn-glycerol-3-phosphate acyltransferase converts LPA into phosphatidic acid (PA or 1,2-diacyl-sn-glycerol 3-phosphate) by esterifying an acyl-group to the sn-2 position of the glycerol backbone. PA is then transferred to the inner mitochondrial membrane to continue cardiolipin synthesis. Fourth, magnesium-dependent phosphatidate cytidylyltransferase catalyzes the conversion of PA into CDP-diacylglycerol. Fifth, CDP-diacylglycerol--glycerol-3-phosphate 3-phosphatidyltransferase synthesizes phosphatidylglycerophosphate (PGP). Sixth, phosphatidylglycerophosphatase and protein-tyrosine phosphatase dephosphorylates PGP to form phosphatidylglycerol (PG). Last, cardiolipin synthase catalyzes the synthesis of cardiolipin by transferring a phosphatidyl group from a second CDP-diacylglycerol to PG. It requires a divalent metal cation cofactor.

## Reactions among these elements
1. Dihydroxyacetone phosphate + NADH => Glycerol 3-phosphate + NAD; catalysed by Glycerol-3-phosphate dehydrogenase [NAD(+)], cytoplasmic (GPD1)
2. Decanoyl-CoA + Glycerol 3-phosphate => Coenzyme A + LysoPA(10:0/0:0); catalysed by Glycerol-3-phosphate acyltransferase (GPAM), glycerol-3-phosphate acyltransferase
3. LysoPA(10:0/0:0) + Tetradecanoyl-CoA  => Coenzyme A + PA(10:0/14:0); catalysed by 1-Acyl-sn-glycerol-3-phosphate acyltransferase epsilon

## Proteins
Glycerol-3-phosphate dehydrogenase [NAD(+)], cytoplasmic (GPD1, P21695); 1-Acyl-sn-glycerol-3-phosphate acyltransferase epsilon (AGPAT5, Q9NUQ2); Phosphatidate cytidylyltransferase 2 (CDS2, O95674); CDP-diacylglycerol--glycerol-3-phosphate 3-phosphatidyltransferase, mitochondrial (PGS1, Q32NB8); Phosphatidylglycerophosphatase and protein-tyrosine phosphatase 1 (PTPMT1, Q8WUK0); Cardiolipin synthase (CRLS1, Q9UJA2); Glycerol-3-phosphate acyltransferase

## Genes in the diagram
GPAM

## Metabolites
CDP-DG(10:0/14:0); CDP-DG(i-20:0/a-25:0); Coenzyme A; Cytidine monophosphate; Cytidine triphosphate; Decanoyl-CoA; Dihydroxyacetone phosphate; Glycerol 3-phosphate; Hydrogen Ion; LysoPA(10:0/0:0); NAD; NADH; PA(10:0/14:0); PG(16:0/16:0); PGP(10:0/14:0); Phosphate; Pyrophosphate; Tetradecanoyl-CoA ; Water

## References
PMID 16678169, PMID 21173190, PMID 22409430, PMID 16460752, PMID 24549054, PMID 7772607, PMID 14702039, PMID 17974005